Metabolite Repair in an organism or community that the file does not name
Subsystem of SRR9220524.asm1 (Gibbons-Lab/2021_microbiome_course_data), a genome-scale metabolic model of an organism or community that the file does not name. It holds 8 reactions and 2 genes.
The model file names no subsystems; reactions are grouped by the subsystem or pathway that their identifiers have in BiGG, VMH, KEGG or MetaCyc, so a group may be only a fragment of its pathway.

reaction | equation | compartment | EC | gene rule | PMID
NADHHR: NADH hydratase | H2O + NADH -> (R)-NADHX | cytosol | - | k141_7_62 (can also be spontaneous) | -
NADHXE: NADHX epimerase | Adenosine 5'-(3-{5-[(2S)-5-carbamoyl-2-hydroxy-3,4-dihydropyridin-1-yl]-5-deoxy-?-D-ribofuranosyl} dihydrogen diphosphate) <-> (R)-NADHX | cytosol | - | k141_29_50 | -
NADHHS: NADH hydratase | H2O + NADH -> Adenosine 5'-(3-{5-[(2S)-5-carbamoyl-2-hydroxy-3,4-dihydropyridin-1-yl]-5-deoxy-?-D-ribofuranosyl} dihydrogen diphosphate) | cytosol | - | k141_7_62 (can also be spontaneous) | -
NADHXD: NADHX dehydratase | ADP + Adenosine 5'-(3-{5-[(2S)-5-carbamoyl-2-hydroxy-3,4-dihydropyridin-1-yl]-5-deoxy-?-D-ribofuranosyl} dihydrogen diphosphate) -> AMP + H+ + NADH + Phosphate | cytosol | - | k141_29_50 | -
NADPHHR: NADPH hydratase | H2O + NADPH -> (R)-NADPHX | cytosol | - | k141_7_62 (can also be spontaneous) | -
NADPHXE: NADPHX epimerase | (R)-NADPHX <-> (S)-NADPHX | cytosol | - | k141_29_50 | -
NADPHXD: NADPHX dehydratase | ADP + (S)-NADPHX -> AMP + H+ + NADPH + Phosphate | cytosol | - | k141_29_50 | -
NADPHHS: NADPH hydratase | H2O + NADPH -> (S)-NADPHX | cytosol | - | k141_7_62 (can also be spontaneous) | -

Genes: k141_7_62, k141_29_50